One subsystem of GCA_000024945.1 (dienerlab/2026_strain_course), a genome-scale metabolic model of an organism or community that the file does not name: 6 reactions and 2 genes.

1. 2-iminopropanoate deaminase, EC 3.5.99.10
   H2O + 2-iminiopropanoate -> Pyruvate + NH3  (cytosol)

2. L-serine ammonia-lyase, EC 4.3.1.19
   L-Serine -> Pyruvate + NH3  (cytosol)
   Genes: CP001820_1_1524

3. L-Serine hydro-lyase (deaminating), EC 4.3.1.17
   L-Serine <-> H2O + Dehydroalanine  (cytosol)
   Genes: CP001820_1_1524

4. 2-Aminoacrylate aminohydrolase, EC 4.3.1.17
   H2O + Dehydroalanine -> Pyruvate + NH3  (cytosol)
   Genes: CP001820_1_1524

5. 5,10-Methylenetetrahydrofolate:glycine hydroxymethyltransferase, EC 2.1.2.1
   H2O + Glycine + 5-10-Methylenetetrahydrofolate <-> L-Serine + Tetrahydrofolate  (cytosol)
   Genes: CP001820_1_1094

6. 5,10-methylenetetrahydromethanopterin:glycine hydroxymethyltransferase, EC 2.1.2.1
   L-Serine + H4MPT -> H2O + Glycine + 5,10-Methylenetetrahydromethanopterin  (cytosol)
   Genes: CP001820_1_1094 Closed in the default model.

Genes: CP001820_1_1524, CP001820_1_1094

Subsystem: glycine betaine degradation III